Vitamins and Cofactor Biosynthesis in Clostridium beijerinckii NCIMB 8052
Subsystem of Clostridium beijerinckii NCIMB 8052 (jmcamza/biotech-strains-gems), a genome-scale metabolic model of Clostridium beijerinckii NCIMB 8052. It holds 3 reactions and 3 genes.
The model file names no subsystems; reactions are grouped by the subsystem or pathway that their identifiers have in BiGG, VMH, KEGG or MetaCyc, so a group may be only a fragment of its pathway.

1. Acyl Carrier Protein Synthase (ACPS), EC 3.6.1.-
   CoA + H2O → 2 H+ + Pantetheine 4'-phosphate + Adenosine 3',5'-bisphosphate  (cytosol)
   Genes: KDJ94_RS12545 [WP_012058582_1]

2. 2C-methyl-D-erythritol 2,4 cyclodiphosphate dehydratase (MECDPDH4)
   2-C-methyl-D-erythritol 2,4-cyclodiphosphate + H+ + Ferredoxin (reduced form 4:2) → 1-hydroxy-2-methyl-2-(E)-butenyl 4-diphosphate + H2O + Ferredoxin (oxidized form 4:2)  (cytosol)
   Genes: ispG [WP_011968534_1]

3. 5,10-methylenetetrahydrofolate reductase (FADH2) (MTHFR), EC 1.7.99.5
   FADH2 + H+ + 5,10-Methylenetetrahydrofolate → 5-Methyltetrahydrofolate + FAD  (cytosol)
   Genes: KDJ94_RS09700 [WP_011969151_1]

Genes: KDJ94_RS12545, ispG, KDJ94_RS09700